One subsystem of Bacteroides sp. 2_1_33B (cgj-tang/MAMBO_MCMC_run), a genome-scale metabolic model of Bacteroides sp.: 15 reactions and 102 genes.
The model file names no subsystems; reactions are grouped by the subsystem or pathway that their identifiers have in BiGG, VMH, KEGG or MetaCyc, so a group may be only a fragment of its pathway.

reaction | equation | compartment | EC | gene rule | PMID
DM atp(c) | ATP + H2O -> ADP + H+ + phosphate | cytosol | - | - | -
DNA replication | -> DNA replication | cytosol | - | (0000000.0.peg.1328 [g717] and 0000000.0.peg.1815 [g718] and 0000000.0.peg.1865 [g719] and 0000000.0.peg.1916 [g720] and 0000000.0.peg.2053 [g721] and 0000000.0.peg.2198 [g722] and 0000000.0.peg.2542 [g723] and 0000000.0.peg.2666 [g724] and 0000000.0.peg.2857 [g725] and 0000000.0.peg.3486 [g726] and 0000000.0.peg.3901 [g727] and 0000000.0.peg.428 [g728] and 0000000.0.peg.452 [g729] and 0000000.0.peg.611 [g730] and 0000000.0.peg.715 [g731] and 0000000.0.peg.781 [g732]) or (0000000.0.peg.1815 [g718] and 0000000.0.peg.1865 [g719] and 0000000.0.peg.1916 [g720] and 0000000.0.peg.2053 [g721] and 0000000.0.peg.206 [g733] and 0000000.0.peg.2198 [g722] and 0000000.0.peg.2542 [g723] and 0000000.0.peg.2666 [g724] and 0000000.0.peg.2857 [g725] and 0000000.0.peg.3486 [g726] and 0000000.0.peg.3901 [g727] and 0000000.0.peg.428 [g728] and 0000000.0.peg.452 [g729] and 0000000.0.peg.611 [g730] and 0000000.0.peg.715 [g731] and 0000000.0.peg.781 [g732]) or (0000000.0.peg.1815 [g718] and 0000000.0.peg.1865 [g719] and 0000000.0.peg.1916 [g720] and 0000000.0.peg.2053 [g721] and 0000000.0.peg.2117 [g734] and 0000000.0.peg.2198 [g722] and 0000000.0.peg.2542 [g723] and 0000000.0.peg.2666 [g724] and 0000000.0.peg.2857 [g725] and 0000000.0.peg.3486 [g726] and 0000000.0.peg.3901 [g727] and 0000000.0.peg.428 [g728] and 0000000.0.peg.452 [g729] and 0000000.0.peg.611 [g730] and 0000000.0.peg.715 [g731] and 0000000.0.peg.781 [g732]) or (0000000.0.peg.1815 [g718] and 0000000.0.peg.1865 [g719] and 0000000.0.peg.1916 [g720] and 0000000.0.peg.2053 [g721] and 0000000.0.peg.2198 [g722] and 0000000.0.peg.2394 [g735] and 0000000.0.peg.2542 [g723] and 0000000.0.peg.2666 [g724] and 0000000.0.peg.2857 [g725] and 0000000.0.peg.3486 [g726] and 0000000.0.peg.3901 [g727] and 0000000.0.peg.428 [g728] and 0000000.0.peg.452 [g729] and 0000000.0.peg.611 [g730] and 0000000.0.peg.715 [g731] and 0000000.0.peg.781 [g732]) or (0000000.0.peg.1815 [g718] and 0000000.0.peg.1865 [g719] and 0000000.0.peg.1916 [g720] and 0000000.0.peg.2053 [g721] and 0000000.0.peg.2198 [g722] and 0000000.0.peg.2542 [g723] and 0000000.0.peg.2666 [g724] and 0000000.0.peg.2857 [g725] and 0000000.0.peg.3486 [g726] and 0000000.0.peg.3565 [g736] and 0000000.0.peg.3901 [g727] and 0000000.0.peg.428 [g728] and 0000000.0.peg.452 [g729] and 0000000.0.peg.611 [g730] and 0000000.0.peg.715 [g731] and 0000000.0.peg.781 [g732]) | -
Protein biosynthesis | -> Protein biosynthesis | cytosol | - | 0000000.0.peg.1014 [g737] and 0000000.0.peg.1105 [g738] and 0000000.0.peg.1377 [g739] and 0000000.0.peg.1388 [g740] and 0000000.0.peg.1453 [g741] and 0000000.0.peg.1530 [g742] and 0000000.0.peg.1578 [g743] and 0000000.0.peg.1813 [g744] and 0000000.0.peg.1864 [g745] and 0000000.0.peg.1911 [g746] and 0000000.0.peg.1912 [g747] and 0000000.0.peg.1913 [g748] and 0000000.0.peg.1943 [g749] and 0000000.0.peg.2500 [g750] and 0000000.0.peg.2828 [g751] and 0000000.0.peg.2829 [g752] and 0000000.0.peg.2830 [g753] and 0000000.0.peg.2837 [g754] and 0000000.0.peg.2848 [g340] and 0000000.0.peg.2911 [g755] and 0000000.0.peg.2927 [g756] and 0000000.0.peg.2929 [g757] and 0000000.0.peg.2930 [g758] and 0000000.0.peg.2931 [g759] and 0000000.0.peg.2932 [g760] and 0000000.0.peg.2936 [g761] and 0000000.0.peg.2937 [g762] and 0000000.0.peg.2938 [g763] and 0000000.0.peg.2939 [g764] and 0000000.0.peg.2940 [g765] and 0000000.0.peg.2941 [g766] and 0000000.0.peg.2942 [g767] and 0000000.0.peg.2943 [g768] and 0000000.0.peg.2944 [g769] and 0000000.0.peg.2945 [g770] and 0000000.0.peg.2946 [g771] and 0000000.0.peg.2947 [g772] and 0000000.0.peg.2948 [g773] and 0000000.0.peg.2949 [g774] and 0000000.0.peg.2950 [g775] and 0000000.0.peg.2951 [g776] and 0000000.0.peg.2952 [g777] and 0000000.0.peg.2953 [g778] and 0000000.0.peg.2954 [g779] and 0000000.0.peg.2955 [g780] and 0000000.0.peg.2956 [g781] and 0000000.0.peg.2958 [g782] and 0000000.0.peg.2959 [g783] and 0000000.0.peg.3021 [g784] and 0000000.0.peg.3110 [g785] and 0000000.0.peg.321 [g786] and 0000000.0.peg.3242 [g787] and 0000000.0.peg.3301 [g788] and 0000000.0.peg.3302 [g789] and 0000000.0.peg.3462 [g790] and 0000000.0.peg.3527 [g791] and 0000000.0.peg.3575 [g792] and 0000000.0.peg.3685 [g793] and 0000000.0.peg.3736 [g794] and 0000000.0.peg.3758 [g795] and 0000000.0.peg.3904 [g796] and 0000000.0.peg.3905 [g797] and 0000000.0.peg.3906 [g798] and 0000000.0.peg.545 [g799] and 0000000.0.peg.651 [g800] and 0000000.0.peg.783 [g801] and 0000000.0.peg.784 [g802] and 0000000.0.peg.79 [g803] and 0000000.0.peg.810 [g804] and 0000000.0.peg.811 [g805] and 0000000.0.peg.813 [g806] and 0000000.0.peg.82 [g807] | -
RNA transcription | -> RNA transcription | cytosol | - | 0000000.0.peg.1533 [g815] and 0000000.0.peg.1766 [g816] and 0000000.0.peg.1882 [g817] and 0000000.0.peg.2624 [g818] and 0000000.0.peg.2826 [g819] and 0000000.0.peg.2827 [g820] and 0000000.0.peg.2928 [g821] and 0000000.0.peg.320 [g822] and 0000000.0.peg.3248 [g823] and 0000000.0.peg.3694 [g824] | -
Boundary reactions, cytosol, leaves the system: 4-Hydroxy-benzyl alcohol; S-Adenosyl-4-methylthio-2-oxobutanoate; Biotin; 5-Deoxyadenosine; Protoheme.
Boundary reactions, extracellular, leaves the system: Arabinotriose; Isocaproate; Isovalerate, 3-Methylbutanoate; Lead.
Boundary reactions, cytosol, both ways: 5,6-Dimethylbenzimidazole; Sulfur.

Genes: 0000000.0.peg.1328, 0000000.0.peg.1815, 0000000.0.peg.1865, 0000000.0.peg.1916, 0000000.0.peg.2053, 0000000.0.peg.2198, 0000000.0.peg.2542, 0000000.0.peg.2666, 0000000.0.peg.2857, 0000000.0.peg.3486, 0000000.0.peg.3901, 0000000.0.peg.428, 0000000.0.peg.452, 0000000.0.peg.611, 0000000.0.peg.715, 0000000.0.peg.781, 0000000.0.peg.206, 0000000.0.peg.2117, 0000000.0.peg.2394, 0000000.0.peg.3565, 0000000.0.peg.1014, 0000000.0.peg.1105, 0000000.0.peg.1377, 0000000.0.peg.1388, 0000000.0.peg.1453, 0000000.0.peg.1530, 0000000.0.peg.1578, 0000000.0.peg.1813, 0000000.0.peg.1864, 0000000.0.peg.1911, 0000000.0.peg.1912, 0000000.0.peg.1913, 0000000.0.peg.1943, 0000000.0.peg.2500, 0000000.0.peg.2828, 0000000.0.peg.2829, 0000000.0.peg.2830, 0000000.0.peg.2837, 0000000.0.peg.2848, 0000000.0.peg.2911, 0000000.0.peg.2927, 0000000.0.peg.2929, 0000000.0.peg.2930, 0000000.0.peg.2931, 0000000.0.peg.2932, 0000000.0.peg.2936, 0000000.0.peg.2937, 0000000.0.peg.2938, 0000000.0.peg.2939, 0000000.0.peg.2940, 0000000.0.peg.2941, 0000000.0.peg.2942, 0000000.0.peg.2943, 0000000.0.peg.2944, 0000000.0.peg.2945, 0000000.0.peg.2946, 0000000.0.peg.2947, 0000000.0.peg.2948, 0000000.0.peg.2949, 0000000.0.peg.2950, 0000000.0.peg.2951, 0000000.0.peg.2952, 0000000.0.peg.2953, 0000000.0.peg.2954, 0000000.0.peg.2955, 0000000.0.peg.2956, 0000000.0.peg.2958, 0000000.0.peg.2959, 0000000.0.peg.3021, 0000000.0.peg.3110, 0000000.0.peg.321, 0000000.0.peg.3242, 0000000.0.peg.3301, 0000000.0.peg.3302, 0000000.0.peg.3462, 0000000.0.peg.3527, 0000000.0.peg.3575, 0000000.0.peg.3685, 0000000.0.peg.3736, 0000000.0.peg.3758, 0000000.0.peg.3904, 0000000.0.peg.3905, 0000000.0.peg.3906, 0000000.0.peg.545, 0000000.0.peg.651, 0000000.0.peg.783, 0000000.0.peg.784, 0000000.0.peg.79, 0000000.0.peg.810, 0000000.0.peg.811, 0000000.0.peg.813, 0000000.0.peg.82, 0000000.0.peg.1533, 0000000.0.peg.1766, 0000000.0.peg.1882, 0000000.0.peg.2624, 0000000.0.peg.2826, 0000000.0.peg.2827, 0000000.0.peg.2928, 0000000.0.peg.320, 0000000.0.peg.3248, 0000000.0.peg.3694

Subsystem: Exchange/demand reaction